Transport in an organism or community that the file does not name (part 1 of 103)
Subsystem of modelKMX_Insulin (edkerk/pcSecYeastSpecies), a genome-scale metabolic model of an organism or community that the file does not name. It holds 21468 reactions and 269 genes.
The model file names no subsystems; reactions are grouped by the subsystem or pathway that their identifiers have in BiGG, VMH, KEGG or MetaCyc, so a group may be only a fragment of its pathway.

reaction | equation | compartment | EC | gene rule | PMID
UDPglucose:D-glucose-6-phosphate 1-alpha-D-glucosyltransferase | alpha-D-glucose 6-phosphate [mitochondrion] + UDP-D-glucose [mitochondrion] → H+ [cytoplasm] + alpha,alpha-trehalose 6-phosphate [mitochondrion] + UDP [mitochondrion] | several | - | KLMA_80317 | -
UDPglucose:D-glucose-6-phosphate 1-alpha-D-glucosyltransferase | alpha-D-glucose 6-phosphate [mitochondrion] + UDP-D-glucose [mitochondrion] → H+ [cytoplasm] + alpha,alpha-trehalose 6-phosphate [mitochondrion] + UDP [mitochondrion] | several | - | KLMA_20023 | -
UDPglucose:D-glucose-6-phosphate 1-alpha-D-glucosyltransferase | alpha-D-glucose 6-phosphate [mitochondrion] + UDP-D-glucose [mitochondrion] → H+ [cytoplasm] + alpha,alpha-trehalose 6-phosphate [mitochondrion] + UDP [mitochondrion] | several | - | KLMA_20074 | -
ADP[m]+3 H+[c]+phosphate[m]=>ATP[m]+3 H+[m]+H2O[m] | 3 H+ [cytoplasm] + ADP [mitochondrion] + phosphate [mitochondrion] → 3 H+ [mitochondrion] + H2O [mitochondrion] + ATP [mitochondrion] | several | - | KLMA_90010 | -
ADP[m]+3 H+[c]+phosphate[m]=>ATP[m]+3 H+[m]+H2O[m] | 3 H+ [cytoplasm] + ADP [mitochondrion] + phosphate [mitochondrion] → 3 H+ [mitochondrion] + H2O [mitochondrion] + ATP [mitochondrion] | several | - | KLMA_40417 | -
ADP[m]+3 H+[c]+phosphate[m]=>ATP[m]+3 H+[m]+H2O[m] | 3 H+ [cytoplasm] + ADP [mitochondrion] + phosphate [mitochondrion] → 3 H+ [mitochondrion] + H2O [mitochondrion] + ATP [mitochondrion] | several | - | KLMA_50597 | -
ADP[m]+3 H+[c]+phosphate[m]=>ATP[m]+3 H+[m]+H2O[m] | 3 H+ [cytoplasm] + ADP [mitochondrion] + phosphate [mitochondrion] → 3 H+ [mitochondrion] + H2O [mitochondrion] + ATP [mitochondrion] | several | - | KLMA_90009 | -
ADP[m]+3 H+[c]+phosphate[m]=>ATP[m]+3 H+[m]+H2O[m] | 3 H+ [cytoplasm] + ADP [mitochondrion] + phosphate [mitochondrion] → 3 H+ [mitochondrion] + H2O [mitochondrion] + ATP [mitochondrion] | several | - | KLMA_90012 | -
ADP[m]+3 H+[c]+phosphate[m]=>ATP[m]+3 H+[m]+H2O[m] | 3 H+ [cytoplasm] + ADP [mitochondrion] + phosphate [mitochondrion] → 3 H+ [mitochondrion] + H2O [mitochondrion] + ATP [mitochondrion] | several | - | KLMA_10024 | -
ADP[m]+3 H+[c]+phosphate[m]=>ATP[m]+3 H+[m]+H2O[m] | 3 H+ [cytoplasm] + ADP [mitochondrion] + phosphate [mitochondrion] → 3 H+ [mitochondrion] + H2O [mitochondrion] + ATP [mitochondrion] | several | - | KLMA_60192 | -
ADP[m]+3 H+[c]+phosphate[m]=>ATP[m]+3 H+[m]+H2O[m] | 3 H+ [cytoplasm] + ADP [mitochondrion] + phosphate [mitochondrion] → 3 H+ [mitochondrion] + H2O [mitochondrion] + ATP [mitochondrion] | several | - | KLMA_70216 | -
ADP[m]+3 H+[c]+phosphate[m]=>ATP[m]+3 H+[m]+H2O[m] | 3 H+ [cytoplasm] + ADP [mitochondrion] + phosphate [mitochondrion] → 3 H+ [mitochondrion] + H2O [mitochondrion] + ATP [mitochondrion] | several | - | KLMA_20085 | -
ADP[m]+3 H+[c]+phosphate[m]=>ATP[m]+3 H+[m]+H2O[m] | 3 H+ [cytoplasm] + ADP [mitochondrion] + phosphate [mitochondrion] → 3 H+ [mitochondrion] + H2O [mitochondrion] + ATP [mitochondrion] | several | - | KLMA_10717 | -
NADH:ubiquinone oxidoreductase | H+ [cytoplasm] + NADH [cytoplasm] + ubiquinone-6 [mitochondrion] → NAD [cytoplasm] + ubiquinol-6 [mitochondrion] | several | - | KLMA_10695 | -
NADH:ubiquinone oxidoreductase | H+ [cytoplasm] + NADH [cytoplasm] + ubiquinone-6 [mitochondrion] → NAD [cytoplasm] + ubiquinol-6 [mitochondrion] | several | - | KLMA_10279 | -
active diffusion: 2-(alpha-hydroxyethyl)thiamine diphosphate [m]=>[c] | 2-(alpha-hydroxyethyl)thiamine diphosphate [mitochondrion] + H2O [mitochondrion] + ATP [mitochondrion] → 2-(alpha-hydroxyethyl)thiamine diphosphate [cytoplasm] + H+ [mitochondrion] + ADP [mitochondrion] + phosphate [mitochondrion] | several | - | KLMA_10089 | -
active diffusion: 2-(alpha-hydroxyethyl)thiamine diphosphate [m]=>[c] | 2-(alpha-hydroxyethyl)thiamine diphosphate [mitochondrion] + H2O [mitochondrion] + ATP [mitochondrion] → 2-(alpha-hydroxyethyl)thiamine diphosphate [cytoplasm] + H+ [mitochondrion] + ADP [mitochondrion] + phosphate [mitochondrion] | several | - | KLMA_80021 | -
active diffusion: 2-(alpha-hydroxyethyl)thiamine diphosphate [m]=>[c] | 2-(alpha-hydroxyethyl)thiamine diphosphate [mitochondrion] + H2O [mitochondrion] + ATP [mitochondrion] → 2-(alpha-hydroxyethyl)thiamine diphosphate [cytoplasm] + H+ [mitochondrion] + ADP [mitochondrion] + phosphate [mitochondrion] | several | - | KLMA_30034 | -
active diffusion: fecosterol [c]=>[e] | ATP [cytoplasm] + H2O [cytoplasm] + fecosterol [cytoplasm] → H+ [cytoplasm] + ADP [cytoplasm] + phosphate [cytoplasm] + fecosterol [extracellular] | several | - | KLMA_20644 | -
active diffusion: fecosterol [c]=>[e] | ATP [cytoplasm] + H2O [cytoplasm] + fecosterol [cytoplasm] → H+ [cytoplasm] + ADP [cytoplasm] + phosphate [cytoplasm] + fecosterol [extracellular] | several | - | KLMA_50118 | -
active diffusion: fecosterol [c]=>[e] | ATP [cytoplasm] + H2O [cytoplasm] + fecosterol [cytoplasm] → H+ [cytoplasm] + ADP [cytoplasm] + phosphate [cytoplasm] + fecosterol [extracellular] | several | - | KLMA_70191 | -
active diffusion: fecosterol [c]=>[e] | ATP [cytoplasm] + H2O [cytoplasm] + fecosterol [cytoplasm] → H+ [cytoplasm] + ADP [cytoplasm] + phosphate [cytoplasm] + fecosterol [extracellular] | several | - | KLMA_10710 | -
active diffusion: fecosterol [c]=>[e] | ATP [cytoplasm] + H2O [cytoplasm] + fecosterol [cytoplasm] → H+ [cytoplasm] + ADP [cytoplasm] + phosphate [cytoplasm] + fecosterol [extracellular] | several | - | KLMA_50290 | -
active diffusion: glutathione [m]=>[c] | H2O [mitochondrion] + ATP [mitochondrion] + glutathione [mitochondrion] → H+ [mitochondrion] + ADP [mitochondrion] + phosphate [mitochondrion] + glutathione [cytoplasm] | several | - | KLMA_10506 | -
transport GSH from c to er | glutathione [cytoplasm] ⇌ glutathione [endoplasmic reticulum] | several | - | - | -
KLMA 10787 DSB OG M1 M9 ERAD2A sec Pdi1p complex | 2 glutathione [endoplasmic reticulum] + KLMA_10787_DSB_OG_M1_M9_misf [endoplasmic reticulum] → 2 H+[endoplasmic reticulum] + glutathione disulfide [endoplasmic reticulum] + KLMA_10787_DSB_OG_M1_M9_misf_G1 [endoplasmic reticulum] | several | - | - | -
KLMA_10787_DSB_OG_M1_M9_ER demanosylation_s_ERAD3A_sec_Mns1p_complex | 4 H2O[endoplasmic reticulum] + KLMA_10787_DSB_OG_M1_M9_misf_G1 [endoplasmic reticulum] → 4 D-mannose [endoplasmic reticulum] + KLMA_10787_DSB_OG_M1_M9_misf_G2 [endoplasmic reticulum] | several | - | - | -
KLMA_10787_DSB_OG_M1_M9_ERNG_FL_NG_Htm1p_Pdi1P complex ER demanosylation | 4 H2O[endoplasmic reticulum] + KLMA_10787_DSB_OG_M1_M9_misf_G2 [endoplasmic reticulum] → 4 D-mannose [endoplasmic reticulum] + KLMA_10787_DSB_OG_M1_M9_misf_G3 [endoplasmic reticulum] | several | - | - | -
D_mannose transport | D-mannose [cytoplasm] ⇌ D-mannose [endoplasmic reticulum] | several | - | - | -
diffusion: H+ [c]<=>[r] | H+ [cytoplasm] ⇌ H+[endoplasmic reticulum] | several | - | - | -
elongase II (3-oxooctadecanoyl-CoA) | H+[endoplasmic reticulum] + palmitoyl-CoA [endoplasmic reticulum] + malonyl-CoA [endoplasmic reticulum] → coenzyme A[endoplasmic reticulum] + 3-oxooctadecanoyl-CoA [endoplasmic reticulum] + CO2 [endoplasmic reticulum] | several | - | - | -
fatty-acid--CoA ligase (cerotic acid)[er] | coenzyme A[endoplasmic reticulum] + ATP [endoplasmic reticulum] + cerotic acid [endoplasmic reticulum] ⇌ hexacosanoyl-CoA [endoplasmic reticulum] + AMP [endoplasmic reticulum] + diphosphate [endoplasmic reticulum] | several | - | - | -
KLMA_10005_GPI_C26 saturated acyl chain is transferred to the sn-2 position_Gup1p | hexacosanoyl-CoA [endoplasmic reticulum] + KLMA_10005_GPI_G3 [endoplasmic reticulum] → H+[endoplasmic reticulum] + coenzyme A[endoplasmic reticulum] + KLMA_10005_GPI_G4 [endoplasmic reticulum] | several | - | - | -
KLMA_10005_GPI_the lipid moiety is further changed to ceramide consisting of PHS with a hydroxy-C26 fatty acid_Cwh43p_Gpi7p_Mcd4p_complex | ceramide-3(C26) [endoplasmic reticulum] + KLMA_10005_GPI_G4 [endoplasmic reticulum] → 1,2-diacyl-sn-glycerol[endoplasmic reticulum] + KLMA_10005_GPI_G5 [endoplasmic reticulum] | several | - | - | -
KLMA_10005_GPI_removes a PEtN on the second mannose_Ted1p | H2O[endoplasmic reticulum] + KLMA_10005_GPI_G5 [endoplasmic reticulum] → O-phosphoethanolamine [endoplasmic reticulum] + KLMA_10005_GPI_G6 [endoplasmic reticulum] | several | - | - | -
KLMA_10005_GPI_G6_ERNG_NG_OSTC_complex ER N-glycosylation | 2 Glucose(3)Mannose(9)GlucoseNAc(2)-PP-dolichol [endoplasmic reticulum] + KLMA_10005_GPI_G6 [endoplasmic reticulum] → 2 dolichyl phosphate[endoplasmic reticulum] + KLMA_10005_GPI_G6_G3M9 [endoplasmic reticulum] | several | - | - | -
KLMA_10005_GPI_G6_ERNG_FLI_NG_Cwh41p_complex ER Glycan trimming I | 2 H2O[endoplasmic reticulum] + KLMA_10005_GPI_G6_G3M9 [endoplasmic reticulum] → 2 D-glucose[endoplasmic reticulum] + KLMA_10005_GPI_G6_G2M9 [endoplasmic reticulum] | several | - | - | -
KLMA_10005_GPI_G6_ERNG_FLII_NG_Rot2p_complex ER Glycan trimming II | 2 H2O[endoplasmic reticulum] + KLMA_10005_GPI_G6_G2M9 [endoplasmic reticulum] → 2 D-glucose[endoplasmic reticulum] + KLMA_10005_GPI_G6_G1M9 [endoplasmic reticulum] | several | - | - | -
KLMA_10005_GPI_G6_ERNG_FLIII_NG_Rot2p_complex ER Glycan trimming III | 2 H2O[endoplasmic reticulum] + KLMA_10005_GPI_G6_G1M9 [endoplasmic reticulum] → 2 D-glucose[endoplasmic reticulum] + KLMA_10005_GPI_G6_M9 [endoplasmic reticulum] | several | - | - | -
KLMA_10005_GPI_G6_ERNG_FLIV_NG_Mns1p_complex ER demanosylation I | 2 H2O[endoplasmic reticulum] + KLMA_10005_GPI_G6_M9 [endoplasmic reticulum] → 2 D-mannose [endoplasmic reticulum] + KLMA_10005_GPI_G6_M8 [endoplasmic reticulum] | several | - | - | -
KLMA_10005_GPI_G6_M8_COPII_GPI_ERGL1C_sec_Sec12p_Sar1p_Sec23p_Sec24p_Emp24p_Erp1p_Erp2p_Erv25p_Bos1p_Bet1p_complex Pre budding complex forming for GPI-anchored proteins | H2O[endoplasmic reticulum] + GTP [endoplasmic reticulum] + KLMA_10005_GPI_G6_M8 [endoplasmic reticulum] → H+[endoplasmic reticulum] + GDP [endoplasmic reticulum] + phosphate [endoplasmic reticulum] + KLMA_10005_GPI_G6_M8_GPI_G1_COP [endoplasmic reticulum] | several | - | - | -
KLMA_10005_GPI_G6_M8_COPII_GPI_ERGLB_Sec13p_Sec31p_Sec16p_Sed4p_Sec5p_Sec17p COPII formation | KLMA_10005_GPI_G6_M8_GPI_G1_COP [endoplasmic reticulum] → KLMA 10005 GPI G6 M8 GPI G2 COP [cytoplasm] | several | - | - | -
KLMA_10005_GPI_G6_M8_COPII_GPI_ERGLB_Ypt1p_Uso1p_bug1p_Bet3p_Bet5p_Trs20p_Trs23p_Trs31p_Trs33p COPII fusion | H2O [cytoplasm] + GTP [cytoplasm] + KLMA 10005 GPI G6 M8 GPI G2 COP [cytoplasm] → H+ [cytoplasm] + phosphate [cytoplasm] + GDP [cytoplasm] + KLMA 10005 GPI G6 M8[Golgi] [Golgi] | several | - | - | -
elongase II or III (3-oxoicosanoyl-CoA) | H+[endoplasmic reticulum] + malonyl-CoA [endoplasmic reticulum] + stearoyl-CoA [endoplasmic reticulum] → coenzyme A[endoplasmic reticulum] + CO2 [endoplasmic reticulum] + 3-oxoicosanoyl-CoA [endoplasmic reticulum] | several | - | - | -
transport coenzyme A[c]to[er] | CoA [cytoplasm] ⇌ coenzyme A[endoplasmic reticulum] | several | - | - | -
B-ketoacyl-CoA reductase (3-hydroxyicosanoyl-CoA) | H+[endoplasmic reticulum] + NADPH[endoplasmic reticulum] + 3-oxoicosanoyl-CoA [endoplasmic reticulum] → NADP(+)[endoplasmic reticulum] + 3-hydroxyicosanoyl-CoA [endoplasmic reticulum] | several | - | - | -
diffusion: NADP(+) [c]<=>[r] | NADP(+) [cytoplasm] ⇌ NADP(+)[endoplasmic reticulum] | several | - | - | -
B-hydroxyacyl-CoA dehydratase (trans-icos-2-enoyl-CoA) | 3-hydroxyicosanoyl-CoA [endoplasmic reticulum] ⇌ H2O[endoplasmic reticulum] + trans-icos-2-enoyl-CoA [endoplasmic reticulum] | several | - | - | -
B-hydroxyacyl-CoA dehydratase (trans-octadec-2-enoyl-CoA) | 3-hydroxyoctadecanoyl-CoA [endoplasmic reticulum] ⇌ H2O[endoplasmic reticulum] + trans-octadec-2-enoyl-CoA [endoplasmic reticulum] | several | - | - | -
B-hydroxyacyl-CoA dehydratase (trans-docos-2-enoyl-CoA) | 3-hydroxydocosanoyl-CoA [endoplasmic reticulum] ⇌ H2O[endoplasmic reticulum] + trans-docos-2-enoyl-CoA [endoplasmic reticulum] | several | - | - | -
B-hydroxyacyl-CoA dehydratase (trans-tetracos-2-enoyl-CoA) | 3-hydroxytetracosanoyl-CoA [endoplasmic reticulum] ⇌ H2O[endoplasmic reticulum] + trans-tetracos-2-enoyl-CoA [endoplasmic reticulum] | several | - | - | -
B-hydroxyacyl-CoA dehydratase (trans-hexacos-2-enoyl-CoA) | (S)-3-hydroxyhexacosanoyl-CoA [endoplasmic reticulum] ⇌ H2O[endoplasmic reticulum] + trans-hexacos-2-enoyl-CoA [endoplasmic reticulum] | several | - | - | -
KLMA_10005_GPI_removal of the unsaturated acyl chain at the sn-2 position of diacylglycerol to form lyso-GPI_Per1p | H2O[endoplasmic reticulum] + KLMA_10005_GPI_G2 [endoplasmic reticulum] → oleate [endoplasmic reticulum] + KLMA_10005_GPI_G3 [endoplasmic reticulum] | several | - | - | -
oleate transporting out er | oleate [endoplasmic reticulum] ⇌ oleate [endoplasmic reticulum membrane] | several | - | - | -
transport oleate[c]to[er] | oleate [cytoplasm] ⇌ oleate [endoplasmic reticulum] | several | - | - | -
KLMA 10005 GPI G6 M9 ERAD misfold sec Kar2p complex | 14 H2O[endoplasmic reticulum] + 14 ATP [endoplasmic reticulum] + KLMA_10005_GPI_G6_M9 [endoplasmic reticulum] → 14 H+[endoplasmic reticulum] + 14 phosphate [endoplasmic reticulum] + 14 ADP [endoplasmic reticulum] + KLMA_10005_GPI_G6_M9_misf [endoplasmic reticulum] | several | - | - | -
elongase II or III (3-oxodocosanoyl-CoA) | H+[endoplasmic reticulum] + malonyl-CoA [endoplasmic reticulum] + icosanoyl-CoA [endoplasmic reticulum] → coenzyme A[endoplasmic reticulum] + CO2 [endoplasmic reticulum] + 3-oxodocosanoyl-CoA [endoplasmic reticulum] | several | - | - | -
B-ketoacyl-CoA reductase (3-hydroxydocosanoyl-CoA) | H+[endoplasmic reticulum] + NADPH[endoplasmic reticulum] + 3-oxodocosanoyl-CoA [endoplasmic reticulum] → NADP(+)[endoplasmic reticulum] + 3-hydroxydocosanoyl-CoA [endoplasmic reticulum] | several | - | - | -
elongase II or III (3-oxotetracosanoyl-CoA) | H+[endoplasmic reticulum] + malonyl-CoA [endoplasmic reticulum] + docosanoyl-CoA [endoplasmic reticulum] → coenzyme A[endoplasmic reticulum] + CO2 [endoplasmic reticulum] + 3-oxotetracosanoyl-CoA [endoplasmic reticulum] | several | - | - | -
B-ketoacyl-CoA reductase (3-hydroxytetracosanoyl-CoA) | H+[endoplasmic reticulum] + NADPH[endoplasmic reticulum] + 3-oxotetracosanoyl-CoA [endoplasmic reticulum] → NADP(+)[endoplasmic reticulum] + 3-hydroxytetracosanoyl-CoA [endoplasmic reticulum] | several | - | - | -
elongase III (3-oxohexacosanoyl-CoA) | H+[endoplasmic reticulum] + malonyl-CoA [endoplasmic reticulum] + tetracosanoyl-CoA [endoplasmic reticulum] → coenzyme A[endoplasmic reticulum] + CO2 [endoplasmic reticulum] + 3-oxohexacosanoyl-CoA [endoplasmic reticulum] | several | - | - | -
B-ketoacyl-CoA reductase ((S)-3-hydroxyhexacosanoyl-CoA) | H+[endoplasmic reticulum] + NADPH[endoplasmic reticulum] + 3-oxohexacosanoyl-CoA [endoplasmic reticulum] → NADP(+)[endoplasmic reticulum] + (S)-3-hydroxyhexacosanoyl-CoA [endoplasmic reticulum] | several | - | - | -
B-ketoacyl-CoA reductase (3-hydroxyoctadecanoyl-CoA) | H+[endoplasmic reticulum] + NADPH[endoplasmic reticulum] + 3-oxooctadecanoyl-CoA [endoplasmic reticulum] → NADP(+)[endoplasmic reticulum] + 3-hydroxyoctadecanoyl-CoA [endoplasmic reticulum] | several | - | - | -
trans-2-enoyl-CoA reductase (n-C18:0CoA) | H+[endoplasmic reticulum] + NADPH[endoplasmic reticulum] + trans-octadec-2-enoyl-CoA [endoplasmic reticulum] → NADP(+)[endoplasmic reticulum] + stearoyl-CoA [endoplasmic reticulum] | several | - | - | -
trans-2-enoyl-CoA reductase (n-C20:0CoA) | H+[endoplasmic reticulum] + NADPH[endoplasmic reticulum] + trans-icos-2-enoyl-CoA [endoplasmic reticulum] → NADP(+)[endoplasmic reticulum] + icosanoyl-CoA [endoplasmic reticulum] | several | - | - | -
trans-2-enoyl-CoA reductase (n-C22:0CoA) | H+[endoplasmic reticulum] + NADPH[endoplasmic reticulum] + trans-docos-2-enoyl-CoA [endoplasmic reticulum] → NADP(+)[endoplasmic reticulum] + docosanoyl-CoA [endoplasmic reticulum] | several | - | - | -
trans-2-enoyl-CoA reductase (n-C24:0CoA) | H+[endoplasmic reticulum] + NADPH[endoplasmic reticulum] + trans-tetracos-2-enoyl-CoA [endoplasmic reticulum] → NADP(+)[endoplasmic reticulum] + tetracosanoyl-CoA [endoplasmic reticulum] | several | - | - | -
trans-2-enoyl-CoA reductase (n-C26:0CoA) | H+[endoplasmic reticulum] + NADPH[endoplasmic reticulum] + trans-hexacos-2-enoyl-CoA [endoplasmic reticulum] → NADP(+)[endoplasmic reticulum] + hexacosanoyl-CoA [endoplasmic reticulum] | several | - | - | -
KLMA_10032_GPI_C26 saturated acyl chain is transferred to the sn-2 position_Gup1p | hexacosanoyl-CoA [endoplasmic reticulum] + KLMA_10032_GPI_G3 [endoplasmic reticulum] → H+[endoplasmic reticulum] + coenzyme A[endoplasmic reticulum] + KLMA_10032_GPI_G4 [endoplasmic reticulum] | several | - | - | -
KLMA_10032_GPI_the lipid moiety is further changed to ceramide consisting of PHS with a hydroxy-C26 fatty acid_Cwh43p_Gpi7p_Mcd4p_complex | ceramide-3(C26) [endoplasmic reticulum] + KLMA_10032_GPI_G4 [endoplasmic reticulum] → 1,2-diacyl-sn-glycerol[endoplasmic reticulum] + KLMA_10032_GPI_G5 [endoplasmic reticulum] | several | - | - | -
KLMA_10032_GPI_removes a PEtN on the second mannose_Ted1p | H2O[endoplasmic reticulum] + KLMA_10032_GPI_G5 [endoplasmic reticulum] → O-phosphoethanolamine [endoplasmic reticulum] + KLMA_10032_GPI_G6 [endoplasmic reticulum] | several | - | - | -
KLMA_10032_GPI_G6_ERNG_NG_OSTC_complex ER N-glycosylation | 6 Glucose(3)Mannose(9)GlucoseNAc(2)-PP-dolichol [endoplasmic reticulum] + KLMA_10032_GPI_G6 [endoplasmic reticulum] → 6 dolichyl phosphate[endoplasmic reticulum] + KLMA_10032_GPI_G6_G3M9 [endoplasmic reticulum] | several | - | - | -
KLMA_10032_GPI_G6_ERNG_FLI_NG_Cwh41p_complex ER Glycan trimming I | 6 H2O[endoplasmic reticulum] + KLMA_10032_GPI_G6_G3M9 [endoplasmic reticulum] → 6 D-glucose[endoplasmic reticulum] + KLMA_10032_GPI_G6_G2M9 [endoplasmic reticulum] | several | - | - | -
KLMA_10032_GPI_G6_ERNG_FLII_NG_Rot2p_complex ER Glycan trimming II | 6 H2O[endoplasmic reticulum] + KLMA_10032_GPI_G6_G2M9 [endoplasmic reticulum] → 6 D-glucose[endoplasmic reticulum] + KLMA_10032_GPI_G6_G1M9 [endoplasmic reticulum] | several | - | - | -
KLMA_10032_GPI_G6_ERNG_FLIII_NG_Rot2p_complex ER Glycan trimming III | 6 H2O[endoplasmic reticulum] + KLMA_10032_GPI_G6_G1M9 [endoplasmic reticulum] → 6 D-glucose[endoplasmic reticulum] + KLMA_10032_GPI_G6_M9 [endoplasmic reticulum] | several | - | - | -
KLMA_10032_GPI_G6_ERNG_FLIV_NG_Mns1p_complex ER demanosylation I | 6 H2O[endoplasmic reticulum] + KLMA_10032_GPI_G6_M9 [endoplasmic reticulum] → 6 D-mannose [endoplasmic reticulum] + KLMA_10032_GPI_G6_M8 [endoplasmic reticulum] | several | - | - | -
KLMA_10032_GPI_G6_M8_COPII_GPI_ERGL1C_sec_Sec12p_Sar1p_Sec23p_Sec24p_Emp24p_Erp1p_Erp2p_Erv25p_Bos1p_Bet1p_complex Pre budding complex forming for GPI-anchored proteins | H2O[endoplasmic reticulum] + GTP [endoplasmic reticulum] + KLMA_10032_GPI_G6_M8 [endoplasmic reticulum] → H+[endoplasmic reticulum] + GDP [endoplasmic reticulum] + phosphate [endoplasmic reticulum] + KLMA_10032_GPI_G6_M8_GPI_G1_COP [endoplasmic reticulum] | several | - | - | -
KLMA_10032_GPI_G6_M8_COPII_GPI_ERGLB_Sec13p_Sec31p_Sec16p_Sed4p_Sec5p_Sec17p COPII formation | KLMA_10032_GPI_G6_M8_GPI_G1_COP [endoplasmic reticulum] → KLMA 10032 GPI G6 M8 GPI G2 COP [cytoplasm] | several | - | - | -
KLMA_10032_GPI_G6_M8_COPII_GPI_ERGLB_Ypt1p_Uso1p_bug1p_Bet3p_Bet5p_Trs20p_Trs23p_Trs31p_Trs33p COPII fusion | H2O [cytoplasm] + GTP [cytoplasm] + KLMA 10032 GPI G6 M8 GPI G2 COP [cytoplasm] → H+ [cytoplasm] + phosphate [cytoplasm] + GDP [cytoplasm] + KLMA 10032 GPI G6 M8[Golgi] [Golgi] | several | - | - | -
ceramide-3 synthase (26C) | H+[endoplasmic reticulum] + NADPH[endoplasmic reticulum] + oxygen[endoplasmic reticulum] + ceramide-2(C26) [endoplasmic reticulum] → NADP(+)[endoplasmic reticulum] + H2O[endoplasmic reticulum] + ceramide-3(C26) [endoplasmic reticulum] | several | - | - | -
KLMA_10005_GPI_G6_M9_ER demanosylation_s_ERAD3A_sec_Mns1p_complex | 2 H2O[endoplasmic reticulum] + KLMA_10005_GPI_G6_M9_misf_G1 [endoplasmic reticulum] → 2 D-mannose [endoplasmic reticulum] + KLMA_10005_GPI_G6_M9_misf_G2 [endoplasmic reticulum] | several | - | - | -
KLMA_10005_GPI_G6_M9_ERNG_FL_NG_Htm1p_Pdi1P complex ER demanosylation | 2 H2O[endoplasmic reticulum] + KLMA_10005_GPI_G6_M9_misf_G2 [endoplasmic reticulum] → 2 D-mannose [endoplasmic reticulum] + KLMA_10005_GPI_G6_M9_misf_G3 [endoplasmic reticulum] | several | - | - | -
KLMA 10005 GPI G6 M9 GPImisfoldII | H2O[endoplasmic reticulum] + KLMA_10005_GPI_G6_M9_misf_G3 [endoplasmic reticulum] → 6-O-2-O-alpha-D-mannosyl-(1-2)-{alpha-D-mannosyl-2-O-((2-aminoethyl)phosphoryl)-(1-2)-alpha-D-mannosyl-(1-6)-2-O-((2-aminoethyl)phosphoryl)-alpha-D-mannosyl-(1-4)-alpha-D-glucosaminyl}-O-inositol-P-ceramide C (C26) [endoplasmic reticulum] + KLMA_10005_GPI_G6_M9_misf_G4 [endoplasmic reticulum] | several | - | - | -
KLMA_10005_GPI_GPI transfer using sugar and lipid dispatched from misfolded GPI protein_GPIR_complex | KLMA_10005 [endoplasmic reticulum] + 6-O-2-O-alpha-D-mannosyl-(1-2)-{alpha-D-mannosyl-2-O-((2-aminoethyl)phosphoryl)-(1-2)-alpha-D-mannosyl-(1-6)-2-O-((2-aminoethyl)phosphoryl)-alpha-D-mannosyl-(1-4)-alpha-D-glucosaminyl}-O-inositol-P-ceramide C (C26) [endoplasmic reticulum] → H2O[endoplasmic reticulum] + KLMA_10005_GPI_G6 [endoplasmic reticulum] | several | - | - | -
KLMA 10005 GPI G6 M9 cycle accumulation sec acc kar2p complex | 140 H2O[endoplasmic reticulum] + 140 ATP [endoplasmic reticulum] + KLMA_10005_GPI_G6_M9_misf2 [endoplasmic reticulum] → 140 H+[endoplasmic reticulum] + 140 phosphate [endoplasmic reticulum] + 140 ADP [endoplasmic reticulum] + KLMA_10005_GPI_G6_M9_misfolding_acc [endoplasmic reticulum] | several | - | - | -
KLMA 10008 ERAD misfold sec Kar2p complex | 15 H2O[endoplasmic reticulum] + 15 ATP [endoplasmic reticulum] + KLMA_10008 [endoplasmic reticulum] → 15 H+[endoplasmic reticulum] + 15 phosphate [endoplasmic reticulum] + 15 ADP [endoplasmic reticulum] + KLMA_10008_misf [endoplasmic reticulum] | several | - | - | -
KLMA 10008 cycle accumulation sec acc kar2p complex | 150 H2O[endoplasmic reticulum] + 150 ATP [endoplasmic reticulum] + KLMA_10008_misf2 [endoplasmic reticulum] → 150 H+[endoplasmic reticulum] + 150 phosphate [endoplasmic reticulum] + 150 ADP [endoplasmic reticulum] + KLMA_10008_misfolding_acc [endoplasmic reticulum] | several | - | - | -
KLMA_10008_COPII_TransM_ERGL1B_sec_Sec12p_Sar1p_Sec23p_Sec24p_Bet1p_Bos1p_complex Pre budding complex forming for soluble proteins | H2O[endoplasmic reticulum] + GTP [endoplasmic reticulum] + KLMA_10008 [endoplasmic reticulum] → H+[endoplasmic reticulum] + GDP [endoplasmic reticulum] + phosphate [endoplasmic reticulum] + KLMA_10008_COP_coated [endoplasmic reticulum] | several | - | - | -
KLMA_10008_COPII_common_ERGLA_Sec12p_Sar1p_Sec23p_Sec24p_Erv29p COPII formation | KLMA_10008_COP_coated [endoplasmic reticulum] → KLMA 10008 COP coated [cytoplasm] | several | - | - | -
KLMA_10008_COPII_common_ERGLA_Ypt1p_Uso1p_bug1p_Bet3p_Bet5p_Trs20p_Trs23p_Trs31p_Trs33p COPII fusion | H2O [cytoplasm] + GTP [cytoplasm] + KLMA 10008 COP coated [cytoplasm] → H+ [cytoplasm] + phosphate [cytoplasm] + GDP [cytoplasm] + KLMA_10008[Golgi] [Golgi] | several | - | - | -
KLMA_10009_ERNG_FLI_NG_Cwh41p_complex ER Glycan trimming I | H2O[endoplasmic reticulum] + KLMA_10009_G3M9 [endoplasmic reticulum] → D-glucose[endoplasmic reticulum] + KLMA_10009_G2M9 [endoplasmic reticulum] | several | - | - | -
KLMA_10009_ERNG_FLII_NG_Rot2p_complex ER Glycan trimming II | H2O[endoplasmic reticulum] + KLMA_10009_G2M9 [endoplasmic reticulum] → D-glucose[endoplasmic reticulum] + KLMA_10009_G1M9 [endoplasmic reticulum] | several | - | - | -
KLMA_10009_ERNG_FLIII_NG_Rot2p_complex ER Glycan trimming III | H2O[endoplasmic reticulum] + KLMA_10009_G1M9 [endoplasmic reticulum] → D-glucose[endoplasmic reticulum] + KLMA_10009_M9 [endoplasmic reticulum] | several | - | - | -
KLMA_10009_ERNG_FLIV_NG_Mns1p_complex ER demanosylation I | H2O[endoplasmic reticulum] + KLMA_10009_M9 [endoplasmic reticulum] → D-mannose [endoplasmic reticulum] + KLMA_10009_M8 [endoplasmic reticulum] | several | - | - | -
KLMA_10009_M8_COPII_TransM_ERGL1B_sec_Sec12p_Sar1p_Sec23p_Sec24p_Bet1p_Bos1p_complex Pre budding complex forming for soluble proteins | H2O[endoplasmic reticulum] + GTP [endoplasmic reticulum] + KLMA_10009_M8 [endoplasmic reticulum] → H+[endoplasmic reticulum] + GDP [endoplasmic reticulum] + phosphate [endoplasmic reticulum] + KLMA_10009_M8_COP_coated [endoplasmic reticulum] | several | - | - | -
KLMA_10009_M8_COPII_common_ERGLA_Sec12p_Sar1p_Sec23p_Sec24p_Erv29p COPII formation | KLMA_10009_M8_COP_coated [endoplasmic reticulum] → KLMA 10009 M8 COP coated [cytoplasm] | several | - | - | -
KLMA_10009_M8_COPII_common_ERGLA_Ypt1p_Uso1p_bug1p_Bet3p_Bet5p_Trs20p_Trs23p_Trs31p_Trs33p COPII fusion | H2O [cytoplasm] + GTP [cytoplasm] + KLMA 10009 M8 COP coated [cytoplasm] → H+ [cytoplasm] + phosphate [cytoplasm] + GDP [cytoplasm] + KLMA 10009 M8[Golgi] [Golgi] | several | - | - | -
KLMA 10009 M9 ERAD misfold sec Kar2p complex | 13 H2O[endoplasmic reticulum] + 13 ATP [endoplasmic reticulum] + KLMA_10009_M9 [endoplasmic reticulum] → 13 H+[endoplasmic reticulum] + 13 phosphate [endoplasmic reticulum] + 13 ADP [endoplasmic reticulum] + KLMA_10009_M9_misf [endoplasmic reticulum] | several | - | - | -
D_glucose transport | D-glucose [cytoplasm] ⇌ D-glucose[endoplasmic reticulum] | several | - | - | -
KLMA_10009_M9_ER demanosylation_s_ERAD3A_sec_Mns1p_complex | H2O[endoplasmic reticulum] + KLMA_10009_M9_misf_G1 [endoplasmic reticulum] → D-mannose [endoplasmic reticulum] + KLMA_10009_M9_misf_G2 [endoplasmic reticulum] | several | - | - | -
KLMA_10009_M9_ERNG_FL_NG_Htm1p_Pdi1P complex ER demanosylation | H2O[endoplasmic reticulum] + KLMA_10009_M9_misf_G2 [endoplasmic reticulum] → D-mannose [endoplasmic reticulum] + KLMA_10009_M9_misf_G3 [endoplasmic reticulum] | several | - | - | -
KLMA 10009 M9 cycle accumulation sec acc kar2p complex | 130 H2O[endoplasmic reticulum] + 130 ATP [endoplasmic reticulum] + KLMA_10009_M9_misf2 [endoplasmic reticulum] → 130 H+[endoplasmic reticulum] + 130 phosphate [endoplasmic reticulum] + 130 ADP [endoplasmic reticulum] + KLMA_10009_M9_misfolding_acc [endoplasmic reticulum] | several | - | - | -
KLMA 10010 ERAD misfold sec Kar2p complex | 15 H2O[endoplasmic reticulum] + 15 ATP [endoplasmic reticulum] + KLMA_10010 [endoplasmic reticulum] → 15 H+[endoplasmic reticulum] + 15 phosphate [endoplasmic reticulum] + 15 ADP [endoplasmic reticulum] + KLMA_10010_misf [endoplasmic reticulum] | several | - | - | -
KLMA 10010 cycle accumulation sec acc kar2p complex | 150 H2O[endoplasmic reticulum] + 150 ATP [endoplasmic reticulum] + KLMA_10010_misf2 [endoplasmic reticulum] → 150 H+[endoplasmic reticulum] + 150 phosphate [endoplasmic reticulum] + 150 ADP [endoplasmic reticulum] + KLMA_10010_misfolding_acc [endoplasmic reticulum] | several | - | - | -
KLMA_10010_COPII_TransM_ERGL1B_sec_Sec12p_Sar1p_Sec23p_Sec24p_Bet1p_Bos1p_complex Pre budding complex forming for soluble proteins | H2O[endoplasmic reticulum] + GTP [endoplasmic reticulum] + KLMA_10010 [endoplasmic reticulum] → H+[endoplasmic reticulum] + GDP [endoplasmic reticulum] + phosphate [endoplasmic reticulum] + KLMA_10010_COP_coated [endoplasmic reticulum] | several | - | - | -
KLMA_10010_COPII_common_ERGLA_Sec12p_Sar1p_Sec23p_Sec24p_Erv29p COPII formation | KLMA_10010_COP_coated [endoplasmic reticulum] → KLMA 10010 COP coated [cytoplasm] | several | - | - | -
KLMA_10010_COPII_common_ERGLA_Ypt1p_Uso1p_bug1p_Bet3p_Bet5p_Trs20p_Trs23p_Trs31p_Trs33p COPII fusion | H2O [cytoplasm] + GTP [cytoplasm] + KLMA 10010 COP coated [cytoplasm] → H+ [cytoplasm] + phosphate [cytoplasm] + GDP [cytoplasm] + KLMA_10010[Golgi] [Golgi] | several | - | - | -
KLMA 10024 ERAD misfold sec Kar2p complex | 2 H2O[endoplasmic reticulum] + 2 ATP [endoplasmic reticulum] + KLMA_10024 [endoplasmic reticulum] → 2 H+[endoplasmic reticulum] + 2 phosphate [endoplasmic reticulum] + 2 ADP [endoplasmic reticulum] + KLMA_10024_misf [endoplasmic reticulum] | several | - | - | -
KLMA 10024 cycle accumulation sec acc kar2p complex | 20 H2O[endoplasmic reticulum] + 20 ATP [endoplasmic reticulum] + KLMA_10024_misf2 [endoplasmic reticulum] → 20 H+[endoplasmic reticulum] + 20 phosphate [endoplasmic reticulum] + 20 ADP [endoplasmic reticulum] + KLMA_10024_misfolding_acc [endoplasmic reticulum] | several | - | - | -
KLMA_10024_COPII_TransM_ERGL1B_sec_Sec12p_Sar1p_Sec23p_Sec24p_Bet1p_Bos1p_complex Pre budding complex forming for soluble proteins | H2O[endoplasmic reticulum] + GTP [endoplasmic reticulum] + KLMA_10024 [endoplasmic reticulum] → H+[endoplasmic reticulum] + GDP [endoplasmic reticulum] + phosphate [endoplasmic reticulum] + KLMA_10024_COP_coated [endoplasmic reticulum] | several | - | - | -
KLMA_10024_COPII_common_ERGLA_Sec12p_Sar1p_Sec23p_Sec24p_Erv29p COPII formation | KLMA_10024_COP_coated [endoplasmic reticulum] → KLMA 10024 COP coated [cytoplasm] | several | - | - | -
KLMA_10024_COPII_common_ERGLA_Ypt1p_Uso1p_bug1p_Bet3p_Bet5p_Trs20p_Trs23p_Trs31p_Trs33p COPII fusion | H2O [cytoplasm] + GTP [cytoplasm] + KLMA 10024 COP coated [cytoplasm] → H+ [cytoplasm] + phosphate [cytoplasm] + GDP [cytoplasm] + KLMA_10024[Golgi] [Golgi] | several | - | - | -
KLMA_10032_GPI_removal of the unsaturated acyl chain at the sn-2 position of diacylglycerol to form lyso-GPI_Per1p | H2O[endoplasmic reticulum] + KLMA_10032_GPI_G2 [endoplasmic reticulum] → oleate [endoplasmic reticulum] + KLMA_10032_GPI_G3 [endoplasmic reticulum] | several | - | - | -
KLMA 10032 GPI G6 M9 ERAD misfold sec Kar2p complex | 11 H2O[endoplasmic reticulum] + 11 ATP [endoplasmic reticulum] + KLMA_10032_GPI_G6_M9 [endoplasmic reticulum] → 11 H+[endoplasmic reticulum] + 11 phosphate [endoplasmic reticulum] + 11 ADP [endoplasmic reticulum] + KLMA_10032_GPI_G6_M9_misf [endoplasmic reticulum] | several | - | - | -
KLMA_10032_GPI_G6_M9_ER demanosylation_s_ERAD3A_sec_Mns1p_complex | 6 H2O[endoplasmic reticulum] + KLMA_10032_GPI_G6_M9_misf_G1 [endoplasmic reticulum] → 6 D-mannose [endoplasmic reticulum] + KLMA_10032_GPI_G6_M9_misf_G2 [endoplasmic reticulum] | several | - | - | -
KLMA_10032_GPI_G6_M9_ERNG_FL_NG_Htm1p_Pdi1P complex ER demanosylation | 6 H2O[endoplasmic reticulum] + KLMA_10032_GPI_G6_M9_misf_G2 [endoplasmic reticulum] → 6 D-mannose [endoplasmic reticulum] + KLMA_10032_GPI_G6_M9_misf_G3 [endoplasmic reticulum] | several | - | - | -
KLMA 10032 GPI G6 M9 GPImisfoldII | H2O[endoplasmic reticulum] + KLMA_10032_GPI_G6_M9_misf_G3 [endoplasmic reticulum] → 6-O-2-O-alpha-D-mannosyl-(1-2)-{alpha-D-mannosyl-2-O-((2-aminoethyl)phosphoryl)-(1-2)-alpha-D-mannosyl-(1-6)-2-O-((2-aminoethyl)phosphoryl)-alpha-D-mannosyl-(1-4)-alpha-D-glucosaminyl}-O-inositol-P-ceramide C (C26) [endoplasmic reticulum] + KLMA_10032_GPI_G6_M9_misf_G4 [endoplasmic reticulum] | several | - | - | -
KLMA_10032_GPI_GPI transfer using sugar and lipid dispatched from misfolded GPI protein_GPIR_complex | 6-O-2-O-alpha-D-mannosyl-(1-2)-{alpha-D-mannosyl-2-O-((2-aminoethyl)phosphoryl)-(1-2)-alpha-D-mannosyl-(1-6)-2-O-((2-aminoethyl)phosphoryl)-alpha-D-mannosyl-(1-4)-alpha-D-glucosaminyl}-O-inositol-P-ceramide C (C26) [endoplasmic reticulum] + KLMA_10032 [endoplasmic reticulum] → H2O[endoplasmic reticulum] + KLMA_10032_GPI_G6 [endoplasmic reticulum] | several | - | - | -
KLMA 10032 GPI G6 M9 cycle accumulation sec acc kar2p complex | 110 H2O[endoplasmic reticulum] + 110 ATP [endoplasmic reticulum] + KLMA_10032_GPI_G6_M9_misf2 [endoplasmic reticulum] → 110 H+[endoplasmic reticulum] + 110 phosphate [endoplasmic reticulum] + 110 ADP [endoplasmic reticulum] + KLMA_10032_GPI_G6_M9_misfolding_acc [endoplasmic reticulum] | several | - | - | -
KLMA_10053_ERNG_FLI_NG_Cwh41p_complex ER Glycan trimming I | 3 H2O[endoplasmic reticulum] + KLMA_10053_G3M9 [endoplasmic reticulum] → 3 D-glucose[endoplasmic reticulum] + KLMA_10053_G2M9 [endoplasmic reticulum] | several | - | - | -
KLMA_10053_ERNG_FLII_NG_Rot2p_complex ER Glycan trimming II | 3 H2O[endoplasmic reticulum] + KLMA_10053_G2M9 [endoplasmic reticulum] → 3 D-glucose[endoplasmic reticulum] + KLMA_10053_G1M9 [endoplasmic reticulum] | several | - | - | -
KLMA_10053_ERNG_FLIII_NG_Rot2p_complex ER Glycan trimming III | 3 H2O[endoplasmic reticulum] + KLMA_10053_G1M9 [endoplasmic reticulum] → 3 D-glucose[endoplasmic reticulum] + KLMA_10053_M9 [endoplasmic reticulum] | several | - | - | -
KLMA_10053_ERNG_FLIV_NG_Mns1p_complex ER demanosylation I | 3 H2O[endoplasmic reticulum] + KLMA_10053_M9 [endoplasmic reticulum] → 3 D-mannose [endoplasmic reticulum] + KLMA_10053_M8 [endoplasmic reticulum] | several | - | - | -
KLMA_10053_M8_COPII_TransM_ERGL1B_sec_Sec12p_Sar1p_Sec23p_Sec24p_Bet1p_Bos1p_complex Pre budding complex forming for soluble proteins | H2O[endoplasmic reticulum] + GTP [endoplasmic reticulum] + KLMA_10053_M8 [endoplasmic reticulum] → H+[endoplasmic reticulum] + GDP [endoplasmic reticulum] + phosphate [endoplasmic reticulum] + KLMA_10053_M8_COP_coated [endoplasmic reticulum] | several | - | - | -
KLMA_10053_M8_COPII_common_ERGLA_Sec12p_Sar1p_Sec23p_Sec24p_Erv29p COPII formation | KLMA_10053_M8_COP_coated [endoplasmic reticulum] → KLMA 10053 M8 COP coated [cytoplasm] | several | - | - | -
KLMA_10053_M8_COPII_common_ERGLA_Ypt1p_Uso1p_bug1p_Bet3p_Bet5p_Trs20p_Trs23p_Trs31p_Trs33p COPII fusion | H2O [cytoplasm] + GTP [cytoplasm] + KLMA 10053 M8 COP coated [cytoplasm] → H+ [cytoplasm] + phosphate [cytoplasm] + GDP [cytoplasm] + KLMA 10053 M8[Golgi] [Golgi] | several | - | - | -
KLMA 10053 M9 ERAD misfold sec Kar2p complex | 12 H2O[endoplasmic reticulum] + 12 ATP [endoplasmic reticulum] + KLMA_10053_M9 [endoplasmic reticulum] → 12 H+[endoplasmic reticulum] + 12 phosphate [endoplasmic reticulum] + 12 ADP [endoplasmic reticulum] + KLMA_10053_M9_misf [endoplasmic reticulum] | several | - | - | -
KLMA_10053_M9_ER demanosylation_s_ERAD3A_sec_Mns1p_complex | 3 H2O[endoplasmic reticulum] + KLMA_10053_M9_misf_G1 [endoplasmic reticulum] → 3 D-mannose [endoplasmic reticulum] + KLMA_10053_M9_misf_G2 [endoplasmic reticulum] | several | - | - | -
KLMA_10053_M9_ERNG_FL_NG_Htm1p_Pdi1P complex ER demanosylation | 3 H2O[endoplasmic reticulum] + KLMA_10053_M9_misf_G2 [endoplasmic reticulum] → 3 D-mannose [endoplasmic reticulum] + KLMA_10053_M9_misf_G3 [endoplasmic reticulum] | several | - | - | -
KLMA 10053 M9 cycle accumulation sec acc kar2p complex | 120 H2O[endoplasmic reticulum] + 120 ATP [endoplasmic reticulum] + KLMA_10053_M9_misf2 [endoplasmic reticulum] → 120 H+[endoplasmic reticulum] + 120 phosphate [endoplasmic reticulum] + 120 ADP [endoplasmic reticulum] + KLMA_10053_M9_misfolding_acc [endoplasmic reticulum] | several | - | - | -
KLMA 10071 ERAD misfold sec Kar2p complex | 15 H2O[endoplasmic reticulum] + 15 ATP [endoplasmic reticulum] + KLMA_10071 [endoplasmic reticulum] → 15 H+[endoplasmic reticulum] + 15 phosphate [endoplasmic reticulum] + 15 ADP [endoplasmic reticulum] + KLMA_10071_misf [endoplasmic reticulum] | several | - | - | -
KLMA 10071 cycle accumulation sec acc kar2p complex | 150 H2O[endoplasmic reticulum] + 150 ATP [endoplasmic reticulum] + KLMA_10071_misf2 [endoplasmic reticulum] → 150 H+[endoplasmic reticulum] + 150 phosphate [endoplasmic reticulum] + 150 ADP [endoplasmic reticulum] + KLMA_10071_misfolding_acc [endoplasmic reticulum] | several | - | - | -
KLMA_10071_COPII_TransM_ERGL1B_sec_Sec12p_Sar1p_Sec23p_Sec24p_Bet1p_Bos1p_complex Pre budding complex forming for soluble proteins | H2O[endoplasmic reticulum] + GTP [endoplasmic reticulum] + KLMA_10071 [endoplasmic reticulum] → H+[endoplasmic reticulum] + GDP [endoplasmic reticulum] + phosphate [endoplasmic reticulum] + KLMA_10071_COP_coated [endoplasmic reticulum] | several | - | - | -
KLMA_10071_COPII_common_ERGLA_Sec12p_Sar1p_Sec23p_Sec24p_Erv29p COPII formation | KLMA_10071_COP_coated [endoplasmic reticulum] → KLMA 10071 COP coated [cytoplasm] | several | - | - | -
KLMA_10071_COPII_common_ERGLA_Ypt1p_Uso1p_bug1p_Bet3p_Bet5p_Trs20p_Trs23p_Trs31p_Trs33p COPII fusion | H2O [cytoplasm] + GTP [cytoplasm] + KLMA 10071 COP coated [cytoplasm] → H+ [cytoplasm] + phosphate [cytoplasm] + GDP [cytoplasm] + KLMA_10071[Golgi] [Golgi] | several | - | - | -
KLMA_10078_OG_M1_ERNG_FLI_NG_Cwh41p_complex ER Glycan trimming I | 2 H2O[endoplasmic reticulum] + KLMA_10078_OG_M1_G3M9 [endoplasmic reticulum] → 2 D-glucose[endoplasmic reticulum] + KLMA_10078_OG_M1_G2M9 [endoplasmic reticulum] | several | - | - | -
KLMA_10078_OG_M1_ERNG_FLII_NG_Rot2p_complex ER Glycan trimming II | 2 H2O[endoplasmic reticulum] + KLMA_10078_OG_M1_G2M9 [endoplasmic reticulum] → 2 D-glucose[endoplasmic reticulum] + KLMA_10078_OG_M1_G1M9 [endoplasmic reticulum] | several | - | - | -
KLMA_10078_OG_M1_ERNG_FLIII_NG_Rot2p_complex ER Glycan trimming III | 2 H2O[endoplasmic reticulum] + KLMA_10078_OG_M1_G1M9 [endoplasmic reticulum] → 2 D-glucose[endoplasmic reticulum] + KLMA_10078_OG_M1_M9 [endoplasmic reticulum] | several | - | - | -
KLMA_10078_OG_M1_ERNG_FLIV_NG_Mns1p_complex ER demanosylation I | 2 H2O[endoplasmic reticulum] + KLMA_10078_OG_M1_M9 [endoplasmic reticulum] → 2 D-mannose [endoplasmic reticulum] + KLMA_10078_OG_M1_M8 [endoplasmic reticulum] | several | - | - | -
KLMA_10078_OG_M1_M8_COPII_TransM_ERGL1B_sec_Sec12p_Sar1p_Sec23p_Sec24p_Bet1p_Bos1p_complex Pre budding complex forming for soluble proteins | H2O[endoplasmic reticulum] + GTP [endoplasmic reticulum] + KLMA_10078_OG_M1_M8 [endoplasmic reticulum] → H+[endoplasmic reticulum] + GDP [endoplasmic reticulum] + phosphate [endoplasmic reticulum] + KLMA_10078_OG_M1_M8_COP_coated [endoplasmic reticulum] | several | - | - | -
KLMA_10078_OG_M1_M8_COPII_common_ERGLA_Sec12p_Sar1p_Sec23p_Sec24p_Erv29p COPII formation | KLMA_10078_OG_M1_M8_COP_coated [endoplasmic reticulum] → KLMA 10078 OG M1 M8 COP coated [cytoplasm] | several | - | - | -